AGORA2 Clostridium bolteae 90B8: Cholesterol metabolism
Organism: Clostridium bolteae 90B8
4 reactions and 4 genes.

1. Dimethylallyltranstransferase (DMATT), EC 2.5.1.1
   Dimethylallyl diphosphate + Isopentenyl diphosphate -> Geranyl diphosphate + Diphosphate  (cytosol)
   Genes: unknown genes and HMPREF1097_RS16530

2. Geranyltranstransferase (GRTT), EC 2.5.1.10
   Geranyl diphosphate + Isopentenyl diphosphate -> Farnesyl diphosphate + Diphosphate  (cytosol)
   Genes: (unknown gene and HMPREF1097_RS16530 and unknown genes or HMPREF1097_RS16530

3. Farnesyltranstransferase (FRTT), EC 2.5.1.29
   Farnesyl diphosphate + Isopentenyl diphosphate -> 2-trans,6-trans,10-trans-geranylgeranyl diphosphate(3-) + Diphosphate  (cytosol)
   Genes: HMPREF1097_RS08890

4. Farnesyltranstransferase (Trans, Trans, Cis-Geranylgeranyl Diphosphate-Generating) (FT), EC 2.5.1.-
   Farnesyl diphosphate + Isopentenyl diphosphate -> Diphosphate + trans,trans,cis-Geranylgeranyl diphosphate  (cytosol)
   Genes: HMPREF1097_RS05235 or HMPREF1097_RS24995

Genes: HMPREF1097_RS16530, HMPREF1097_RS08890, HMPREF1097_RS05235, HMPREF1097_RS24995